Amino sugar and nucleotide sugar metabolism - Rickettsia rickettsii R
KEGG pathway rrr00520
Organism: Rickettsia rickettsii R (Prokaryotes > Bacteria > Alphaproteobacteria > Rickettsia)
Derived from the reference map by orthology, which does not show that the pathway is active here.
Class: Metabolism > Glycan biosynthesis and metabolism

## GDP-Man biosynthesis, Man => GDP-Man (module M01015, partly present)
1) D-Mannose => D-Mannose 6-phosphate. Reaction R01326. No gene is listed for this step.
2) D-Mannose 6-phosphate <=> D-Mannose 1-phosphate (R01818, EC 5.4.2.8). Catalysed by phosphomannomutase: RRR_03500.
3) D-Mannose 1-phosphate <=> GDP-mannose. GTP + D-Mannose 1-phosphate <=> Diphosphate + GDP-mannose (R00885, EC 2.7.7.13). Catalysed by mannose-1-phosphate guanylyltransferase: RRR_05390.

## Further reactions
* N-Acetyl-alpha-D-glucosamine 1-phosphate => UDP-N-acetyl-alpha-D-glucosamine. UTP + N-Acetyl-alpha-D-glucosamine 1-phosphate <=> Diphosphate + UDP-N-acetyl-alpha-D-glucosamine (R00416, EC 2.7.7.23). Catalysed by UDP-N-acetylglucosamine pyrophosphorylase: RRR_04150.
* UDP-N-acetyl-alpha-D-glucosamine => UDP-N-acetyl-3-(1-carboxyvinyl)-D-glucosamine. Phosphoenolpyruvate + UDP-N-acetyl-alpha-D-glucosamine <=> UDP-N-acetyl-3-(1-carboxyvinyl)-D-glucosamine + Orthophosphate (R00660, EC 2.5.1.7). Catalysed by UDP-N-acetylglucosamine 1-carboxyvinyltransferase: RRR_04575.
* UDP-N-acetyl-3-(1-carboxyvinyl)-D-glucosamine => UDP-N-acetylmuramate. UDP-N-acetylmuramate + NAD+ <=> UDP-N-acetyl-3-(1-carboxyvinyl)-D-glucosamine + NADH + H+ (R03191, EC 1.3.1.98). Catalysed by UDP-N-acetylmuramate dehydrogenase: RRR_01835.
* UDP-N-acetyl-3-(1-carboxyvinyl)-D-glucosamine => UDP-N-acetylmuramate. UDP-N-acetylmuramate + NADP+ <=> UDP-N-acetyl-3-(1-carboxyvinyl)-D-glucosamine + NADPH + H+ (R03192, EC 1.3.1.98). Catalysed by UDP-N-acetylmuramate dehydrogenase: RRR_01835.
* UDP-glucose => UDP-glucuronate. UDP-glucose + H2O + 2 NAD+ <=> UDP-glucuronate + 2 NADH + 2 H+ (R00286, EC 1.1.1.22). Catalysed by UDPglucose 6-dehydrogenase: RRR_06185.
* UDP-glucose <=> UDP-alpha-D-galactose (R00291, EC 5.1.3.2). Catalysed by UDP-glucose 4-epimerase: RRR_02455.
* UDP-N-acetyl-alpha-D-glucosamine <=> UDP-N-acetyl-D-mannosamine (R00420, EC 5.1.3.14). Catalysed by UDP-N-acetylglucosamine 2-epimerase (non-hydrolysing): RRR_02460.
